One subsystem of Skeletal Muscle ['T1(81429)'] (ACabbia/tissueModels-distance), a genome-scale metabolic model of an organism or community that the file does not name: 21 reactions and 12 genes.
The model file names no subsystems; reactions are grouped by the subsystem or pathway that their identifiers have in BiGG, VMH, KEGG or MetaCyc, so a group may be only a fragment of its pathway.

- H+ + NADPH(4-) + 7alpha,12alpha-dihydroxycholest-4-en-3-one -> NADP(3-) + 7alpha,12alpha-dihydroxy-5beta-cholestan-3-one in the cytoplasm. aldo-keto reductase family 1, member D1 (delta 4-3-ketosteroid-5-beta-reductase) (EC 1.3.99.6), encoded by HGNC:388.
- H+ + NADH(2-) + 7alpha,12alpha-dihydroxy-5beta-cholestan-3-one -> NAD(1-) + 5beta-cholestane-3alpha,7alpha,12alpha-triol in the cytoplasm. aldo-keto reductase family 1, member C4 (chlordecone reductase; 3-alpha hydroxysteroid dehydrogenase, type I; dihydrodiol dehydrogenase 4) (EC 1.1.1.50), encoded by HGNC:387.
- H+ + NADPH(4-) + dioxygen + 26-hydroxycholesterol -> H2O + NADP(3-) + 7alpha,26-dihydroxycholesterol in the endoplasmic reticulum. oxysterol 7alpha-hydroxylase (EC 1.14.13.17), encoded by HGNC:2596 and HGNC:9208.
- H+ + NADH(2-) + dioxygen + 7alpha-hydroxycholest-4-en-3-one -> H2O + NAD(1-) + 7alpha,12alpha-dihydroxycholest-4-en-3-one in the endoplasmic reticulum. sterol 12-alpha-hydroxylase (nadh), encoded by HGNC:2653.
- 3alpha,7alpha-dihydroxy-5beta-cholestan-26-oyl-CoA + 0.5 dioxygen -> 3alpha,7alpha-dihydroxy-5beta-cholest-24-enoyl-CoA + H2O in the peroxisome. alpha-methylacyl-CoA racemase (reductase), encoded by HGNC:451.
- 3alpha,7alpha-dihydroxy-5beta-cholest-24-enoyl-CoA + H2O + NADP(3-) -> 3alpha,7alpha-dihydroxy-24-oxo-5beta-cholestan-26-oyl-CoA + H+ + NADPH(4-) in the peroxisome. hydroxysteroid (17-beta) dehydrogenase 4, encoded by HGNC:5213.
- coenzyme A(4-) + 3alpha,7alpha-dihydroxy-24-oxo-5beta-cholestan-26-oyl-CoA -> chenodeoxycholoyl-CoA + propionyl-CoA(4-) in the peroxisome. peroxisomal thiolase 2, encoded by HGNC:10606.
- chenodeoxycholoyl-CoA + taurine <-> coenzyme A(4-) + taurochenodeoxycholate in the peroxisome. RE1845 (EC 2.3.1.65), no gene assigned.
- 3alpha,7alpha,12alpha-trihydroxy-24-oxo-5beta-cholestan-26-oyl-CoA(4-) + coenzyme A(4-) -> choloyl-CoA(4-) + propionyl-CoA(4-) in the peroxisome. peroxisomal thiolase 2 (EC 2.3.1.176), encoded by HGNC:10606.
- choloyl-CoA(4-) + glycine -> coenzyme A(4-) + glycocholate in the peroxisome. bile acid Coenzyme A: amino acid N-acyltransferase (EC 2.3.1.65), encoded by HGNC:932.
- ATP(4-) + coenzyme A(4-) + 3alpha,7alpha-dihydroxy-5beta-cholestan-26-oic acid -> AMP(2-) + 3alpha,7alpha-dihydroxy-5beta-cholestan-26-oyl-CoA + diphosphate(3-) in the peroxisome. Very-long-chain-fatty-acid-CoA ligase (EC 6.2.1.7), encoded by HGNC:10996 or HGNC:10999.
- ATP(4-) + coenzyme A(4-) + 3alpha,7alpha,12alpha-trihydroxy-5beta-cholestan-26-oic acid -> AMP(2-) + (25R)-3alpha,7alpha,12alpha-trihydroxy-5beta-cholestan-26-oyl-CoA(4-) + diphosphate(3-) in the peroxisome. Very-long-chain-fatty-acid-CoA ligase (EC 6.2.1.7), encoded by HGNC:10996.
- choloyl-CoA(4-) + taurine -> coenzyme A(4-) + taurocholate in the peroxisome. bile acid Coenzyme A: amino acid N-acyltransferase (EC 2.3.1.65), encoded by HGNC:932.
- 3alpha,7alpha,12alpha-trihydroxy-5beta-cholest-24-en-26-oyl-CoA + H+ + NADPH(4-) + dioxygen -> 3alpha,7alpha,12alpha-trihydroxy-24-oxo-5beta-cholestan-26-oyl-CoA(4-) + H2O + NADP(3-) in the peroxisome. hydroxysteroid (17-beta) dehydrogenase 4, encoded by HGNC:5213.
- H+ + NADPH(4-) + dioxygen + 5beta-cholestane-3alpha,7alpha,12alpha-triol -> H2O + NADP(3-) + 5beta-cholestane-3alpha,7alpha,12alpha,26-tetrol in the mitochondrion. 5-beta-cholestane-3-alpha,7-alpha,12-alpha-triol 27-hydroxylase (EC 1.14.13.15), encoded by HGNC:2605.
- NADP(3-) + 5beta-cholestane-3alpha,7alpha,12alpha,26-tetrol -> H+ + NADPH(4-) + 3alpha,7alpha,12alpha-trihydroxy-5beta-cholestan-26-al in the mitochondrion. 5-beta-cholestane-3-alpha,7-alpha,12-alpha-triol 27-hydroxylase, encoded by HGNC:2605.
- NADPH(4-) + dioxygen + 3alpha,7alpha,12alpha-trihydroxy-5beta-cholestan-26-al -> H2O + NADP(3-) + 3alpha,7alpha,12alpha-trihydroxy-5beta-cholestan-26-oic acid in the mitochondrion. 5-beta-cholestane-3-alpha,7-alpha,12-alpha-triol 27-hydroxylase (EC 1.14.13.15), encoded by HGNC:2605.
- H+ + NADPH(4-) + dioxygen + 5beta-cholestane-3alpha,7alpha-diol -> H2O + NADP(3-) + 5beta-cholestane-3alpha,7alpha,26-triol in the mitochondrion. 5-beta-cytochrome P450, family 27, subfamily A, polypeptide 1 (EC 1.14.13.15), encoded by HGNC:2605.
- H+ + NADPH(4-) + dioxygen + 5beta-cholestane-3alpha,7alpha,26-triol -> 2 H2O + NADP(3-) + 3alpha,7alpha-dihydroxy-5beta-cholestan-26-al in the mitochondrion. 5-beta-cytochrome P450, family 27, subfamily A, polypeptide 1, encoded by HGNC:2605.
- NADPH(4-) + dioxygen + 3alpha,7alpha-dihydroxy-5beta-cholestan-26-al -> 3alpha,7alpha-dihydroxy-5beta-cholestan-26-oic acid + H2O + NADP(3-) in the mitochondrion. Cytochrome P450 27 (EC 1.14.13.15), encoded by HGNC:2605.
- cholesterol + H+ + NADPH(4-) + dioxygen -> H2O + NADP(3-) + 26-hydroxycholesterol in the mitochondrion. Cytochrome P450 27 (EC 1.14.13.15), encoded by HGNC:2605.

Subsystem: Bile Acid Biosynthesis